Path2Models BMID000000141113: Galactose metabolism
Organism: Tetragenococcus halophilus (strain DSM 20338 / JCM 20259 / NCIMB 9735 / NBRC 12172)
28 reactions and 65 genes.
The model assigns no subsystems; reactions are grouped by the KEGG pathway of their KEGG reaction, so a group may be only a fragment of its pathway. Arrows are two-way because the pipeline did not curate directions.

reaction | equation | compartment | EC | gene rule | PMID
MNXR34277_i: alpha-D-Glucose 1-phosphate 1,6-phosphomutase | alpha-D-glucose 6-phosphate(2-) <=> alpha-D-glucose 1-phosphate(2-) | intracellular | 5.4.2.10, 5.4.2.2, 5.4.2.5, 5.4.2.6, 5.4.2.8 | TEH_17050 or MetaCyc_GJV6_1722_MONOMER or MetaCyc_GJV6_2183_MONOMER | -
MNXR37123_i: UTP:alpha-D-glucose-1-phosphate uridylyltransferase | H(+) + diphosphate(3-) + UDP-D-glucose(2-) <=> H(+) + UTP (3-) + alpha-D-glucose 1-phosphate(2-) | intracellular | 2.7.7.9 | TEH_17210 or MetaCyc_GJV6_1738_MONOMER or MetaCyc_GJV6_2140_MONOMER | -
MNXR56013_i: UDP-glucose:alpha-D-galactose-1-phosphate uridylyltransferase | alpha-D-galactose 1-phosphate(2-) + UDP-D-glucose(2-) <=> alpha-D-glucose 1-phosphate(2-) + UDP-alpha-D-galactose | intracellular | 2.7.7.12 | TEH_19820 or MetaCyc_GJV6_2003_MONOMER | -
MNXR55998_i: UDP-glucose 4-epimerase | UDP-D-glucose(2-) <=> UDP-alpha-D-galactose | intracellular | 5.1.3.2 | TEH_03950 or TEH_19830 or MetaCyc_GJV6_2004_MONOMER | -
MNXR55540_i: UTP:alpha-D-galactose-1-phosphate uridylyltransferase | H(+) + diphosphate(3-) + UDP-alpha-D-galactose <=> H(+) + UTP (3-) + alpha-D-galactose 1-phosphate(2-) | intracellular | 2.7.7.10 | TEH_19820 or MetaCyc_GJV6_2003_MONOMER | -
MNXR32659_i: ATP:D-galactose 1-phosphotransferase | H(+) + alpha-D-galactose 1-phosphate(2-) + ADP <=> ATP + D-galactopyranose | intracellular | 2.7.1.6 | TEH_19840 | -
MNXR35877_i: R03634 | raffinose + D-galactopyranose <=> stachyose + H2O | intracellular | 3.2.1.22 | TEH_19780 | -
MNXR59507_i: Stachyose fructohydrolase | stachyose + H2O <=> beta-D-fructofuranose + manninotriose | intracellular | 3.2.1.26 | TEH_02990 or TEH_12010 | -
MNXR59878_i: R05549 | melibiose + D-galactopyranose <=> manninotriose + H2O | intracellular | 3.2.1.22 | TEH_19780 | -
MNXR55928_i: sucrose glucohydrolase | sucrose + H2O <=> beta-D-fructofuranose + D-glucopyranose | intracellular | 3.2.1.10, 3.2.1.20, 3.2.1.26, 3.2.1.48 | TEH_11970 or TEH_12160 | -
MNXR55876_i: Raffinose fructohydrolase | H2O + raffinose <=> melibiose + beta-D-fructofuranose | intracellular | 3.2.1.26 | TEH_02990 or TEH_12010 | -
MNXR31035_i: melibiose galactohydrolase | melibiose + H2O <=> D-glucopyranose + D-galactopyranose | intracellular | 3.2.1.20, 3.2.1.22 | TEH_19780 | -
MNXR32322_i: Raffinose galactohydrolase | H2O + raffinose <=> sucrose + D-galactopyranose | intracellular | 3.2.1.22 | TEH_19780 | -
MNXR31560_i: Galactosylglycerol galactohydrolase | H2O + 3-beta-D-galactosyl-sn-glycerol <=> alditol + D-galactopyranose | intracellular | 3.2.1.22 | TEH_19780 | -
MNXR31168_i: Epimelibiose galactohydrolase | H2O + Epimelibiose <=> D-mannopyranose + D-galactopyranose | intracellular | 3.2.1.22 | TEH_19780 | -
MNXR55703_i: Melibiitol galactohydrolase | H2O + 1-O-β-D-glucopyranosyl-D-mannitol <=> D-glucitol + D-galactopyranose | intracellular | 3.2.1.22 | TEH_19780 | -
MNXR31508_i: 3-O-alpha-D-Galactosyl-1D-myo-inositol galactohydrolase | H2O + alpha-D-galactosyl-(1->3)-1D-myo-inositol <=> myo-inositol + D-galactopyranose | intracellular | 3.2.1.22 | TEH_19780 | -
MNXR59464_i: UTP:D-Tagatose 6-phosphate 1-phosphotransferase | 2 H(+) + D-tagatose 1,6-bisphosphate + UDP <=> UTP (3-) + D-tagatofuranose 6-phosphate(2-) | intracellular | 2.7.1.11 | TEH_08970 or TEH_04500 or TEH_24150 or TEH_24950 | -
MNXR4173_i: ATP:D-tagatose-6-phosphate 1-phosphotransferase | H(+) + D-tagatose 1,6-bisphosphate + ADP <=> ATP + D-tagatofuranose 6-phosphate(2-) | intracellular | 2.7.1.11, 2.7.1.144, 2.7.1.145, 2.7.1.56 | TEH_04500 or TEH_24150 or TEH_24950 or TEH_08970 or MetaCyc_GJV6_452_MONOMER or MetaCyc_GJV6_2454_MONOMER or MetaCyc_GJV6_2563_MONOMER | -
MNXR59463_i: CTP:D-Tagatose 6-phosphate 1-phosphotransferase | 2 H(+) + D-tagatose 1,6-bisphosphate + CDP <=> CTP(3-) + D-tagatofuranose 6-phosphate(2-) | intracellular | 2.7.1.11 | TEH_08970 or TEH_04500 or TEH_24150 or TEH_24950 | -
MNXR59465_i: ITP:D-Tagatose 6-phosphate 1-phosphotransferase | 2 H(+) + D-tagatose 1,6-bisphosphate + IDP <=> ITP(3-) + D-tagatofuranose 6-phosphate(2-) | intracellular | 2.7.1.11 | TEH_08970 or TEH_04500 or TEH_24150 or TEH_24950 | -
MNXR55526_i: D-Galactose 6-phosphate ketol-isomerase | D-tagatofuranose 6-phosphate(2-) <=> D-galactose 6-phosphate | intracellular | 5.3.1.26 | TEH_04470 or TEH_04480 or TEH_24170 or TEH_24180 or TEH_24960 or TEH_24970 or MetaCyc_GJV6_449_MONOMER or MetaCyc_GJV6_450_MONOMER or MetaCyc_GJV6_2456_MONOMER or MetaCyc_GJV6_2457_MONOMER or MetaCyc_GJV6_2564_MONOMER or MetaCyc_GJV6_2565_MONOMER | -
MNXR59466_i: Lactose 6-phosphate 6-phosphogalactohydrolase | H2O + lactose 6-phosphate <=> beta-D-glucose + D-galactose 6-phosphate | intracellular | 3.2.1.85 | MetaCyc_GJV6_536_MONOMER | -
MNXR14890_i: ATP:alpha-D-glucose 6-phosphotransferase | H(+) + alpha-D-glucose 6-phosphate(2-) + ADP <=> ATP + alpha-D-glucose | intracellular | 2.7.1.1, 2.7.1.2 | TEH_19870 | -
MNXR14892_i: alpha-D-Glucose 6-phosphate phosphohydrolase | H2O + alpha-D-glucose 6-phosphate(2-) <=> phosphate + alpha-D-glucose | intracellular | 3.1.3.9 | TEH_19870 | -
MNXR16200_i: Protein-N(pai)-phosphohistidine:sugar N(pai)-phosphotransferase | 2 H(+) + galactitol 1-phosphate + Protein histidine <=> galactitol + Protein N(pi)-phospho-L-histidine | intracellular | 2.7.1.69 | TEH_00970 or TEH_00980 or TEH_01020 or TEH_04280 or TEH_04290 or TEH_04300 or TEH_04440 or TEH_04460 or TEH_18840 or TEH_18850 or TEH_18860 or TEH_20800 or TEH_20820 or TEH_20830 or TEH_24190 or TEH_24200 or TEH_24210 or TEH_24980 or TEH_24990 | -
MNXR5031_i: D-tagatose 1,6-bisphosphate D-glyceraldehyde-3-phosphate-lyase (glycerone-phosphate-forming) | D-tagatose 1,6-bisphosphate <=> D-glyceraldehyde 3-phosphate + glycerone phosphate | intracellular | 4.1.2.40 | TEH_04510 or TEH_11690 or TEH_24140 or MetaCyc_GJV6_453_MONOMER or MetaCyc_GJV6_1182_MONOMER or MetaCyc_GJV6_2453_MONOMER or MetaCyc_GJV6_2562_MONOMER | -
MNXR59797_i: N-acetyl-D-galactosamine 6-phosphate amidohydrolase | H2O + N-acetyl-D-galactosamine 6-phosphate <=> acetate + D-galactosamine 6-phosphate | intracellular | 3.5.1.25 | MetaCyc_GJV6_1560_MONOMER | -